CL_bin_27_pep (JianfengLiu1/Biohydrogen_GEMs_iMeta): Fatty acid activation
Organism: an organism or community that the file does not name
7 reactions and 1 gene.
The model file names no subsystems; reactions are grouped by the subsystem or pathway that their identifiers have in BiGG, VMH, KEGG or MetaCyc, so a group may be only a fragment of its pathway.

1. Fatty acid  CoA ligase  hexadecanoate, EC 6.2.1.3
   ATP + CoA + Hexadecanoate (n-C16:0) → AMP + Palmitoyl-CoA (n-C16:0CoA) + Diphosphate  (cytosol)
   Genes: CL_bin_27_GM001157

2. Fatty acid  CoA ligase  hexadecenoate
   ATP + CoA + Hexadecenoate (n-C16:1) → AMP + Hexadecenoyl-CoA (n-C16:1CoA) + Diphosphate  (cytosol)
   Genes: CL_bin_27_GM001157

3. Fatty acid  CoA ligase  octadecanoate, EC 6.2.1.3
   ATP + CoA + Octadecanoate (n-C18:0) → AMP + Diphosphate + Stearoyl-CoA (n-C18:0CoA)  (cytosol)
   Genes: CL_bin_27_GM001157

4. Fatty acid  CoA ligase  octadecenoate
   ATP + CoA + Octadecenoate (n-C18:1) → AMP + Octadecenoyl-CoA (n-C18:1CoA) + Diphosphate  (cytosol)
   Genes: CL_bin_27_GM001157

5. Fatty-acid--CoA ligase
   ATP + CoA + Vaccenic acid → AMP + Diphosphate + Vaccenyl coenzyme A  (cytosol)
   Genes: CL_bin_27_GM001157

6. Linoleic acid:CoA ligase (AMP-forming), EC 6.2.1.3
   ATP + CoA + Linoleic acid (all cis C18:2) n-6 → AMP + Linoleic coenzyme A + Diphosphate  (cytosol)
   Genes: CL_bin_27_GM001157

7. Fatty-acid--CoA ligase (octanoate), EC 6.2.1.3
   ATP + CoA + Octanoate (n-C8:0) → AMP + Octanoyl-CoA (n-C8:0CoA) + Diphosphate  (cytosol)
   Genes: CL_bin_27_GM001157